One subsystem of AGORA2 Escherichia coli Jurua 20 10, a genome-scale metabolic model of Escherichia coli Jurua 20 10, version 2.01: 21 reactions and 14 genes.

- adenosyl-cobyric acid + 1-Aminopropan-2-ol <-> Adenosyl cobinamide + H2O in the cytosol. adenosylcobinamide amidohydrolase (EC 3.5.1.90), encoded by WP_001307158.1. MetaNetX MNXR81558.
- Adenosyl cobinamide + ATP -> Adenosyl cobinamide phosphate + ADP + H+ in the cytosol. Adenosyl cobinamide kinase (EC 2.7.1.156), encoded by ECJURUA2010_RS11135 or (ECJURUA2010_RS25205 or WP_000951795.1). MetaNetX MNXR81559.
- Adenosyl cobinamide phosphate + GTP + H+ -> Adenosine-GDP-cobinamide + Diphosphate in the cytosol. Adenosyl cobinamide phosphate guanyltransferase (EC 2.7.1.156), encoded by 1116000.3.2192_35.peg. MetaNetX MNXR356.
- Adenosine-GDP-cobinamide + N1-(alpha-D-ribosyl)-5,6-dimethylbenzimidazole -> Adenosylcobalamin + GMP + H+ in the cytosol. Adenosylcobalamin 5-phosphate synthase (EC 3.1.3.73), encoded by 1116000.3.2191_37.peg. MetaNetX MNXR81563.
- ATP + Cob(I)alamin + H+ <-> Adenosylcobalamin + triphosphate(5-) in the cytosol. cob(I)alamin adenosyltransferase (EC 2.5.1.17), no gene assigned. MetaNetX MNXR81874.
- ATP + Cobinamide + H+ <-> Adenosyl cobinamide + triphosphate(5-) in the cytosol. Cobinamide adenyltransferase (EC 2.5.1.17), encoded by ECJURUA2010_RS07025. MetaNetX MNXR81868.
- Adenosyl cobinamide + GTP -> Adenosyl cobinamide phosphate + GDP + H+ in the cytosol. Adenosyl cobinamide kinase (GTP) (EC 2.7.1.156), encoded by ECJURUA2010_RS11135 or (WP_000951795.1 or ECJURUA2010_RS25205). MetaNetX MNXR85460.
- adenosyl-cobyric acid + 1-Aminopropan-2-ol + ATP -> Adenosyl cobinamide + ADP + H+ + phosphate in the cytosol. adenosylcobinamide-phosphate synthase (EC 6.3.1.10), encoded by 1116000.3.1181.peg. MetaNetX MNXR81553.
- adenosyl-cobyric acid + D-1-Aminopropan-2-ol O-phosphate + ATP -> Adenosyl cobinamide phosphate + ADP + H+ + phosphate in the cytosol. adenosylcobinamide-phosphate synthase (EC 6.3.1.10), encoded by 1116000.3.1181.peg. MetaNetX MNXR469.
- S-Adenosyl-L-methionine + cobalt-precorrin 4 -> S-Adenosyl-L-homocysteine + cobalt-precorrin 5 + H+ in the cytosol. precorrin-4 C11-methyltransferase (EC 2.1.1.133), no gene assigned. MetaNetX MNXR68568.
- S-Adenosyl-L-methionine + Precorrin 1 <-> S-Adenosyl-L-homocysteine + dihydrosirohydrochlorin in the cytosol. S adenosyl L methionine precorrin 1 C methyltransferase, encoded by ECJURUA2010_RS19255. MetaNetX MNXR6043.
- S-Adenosyl-L-methionine + Uroporphyrinogen III <-> S-Adenosyl-L-homocysteine + H+ + Precorrin 1 in the cytosol. S adenosyl L methionine uroporphyrinogen III C methyltransferase, encoded by ECJURUA2010_RS19255. MetaNetX MNXR5475.
- dihydrosirohydrochlorin + NAD+ -> H+ + NADH + sirohydrochlorin in the cytosol. sirohydrochlorin dehydrogenase (NAD) (EC 1.3.1.76, 2.1.1.107), encoded by 1116000.3.3792_1_2.peg or 1116000.3.3792_1_2.peg. MetaNetX MNXR69898.
- Fe2+ + sirohydrochlorin -> 3 H+ + Siroheme in the cytosol. sirohydrochlorin ferrochelatase (EC 2.1.1.107, 1.3.1.76, 4.99.1.4), encoded by ECJURUA2010_RS19255. MetaNetX MNXR69900.
- S-Adenosyl-L-methionine + cobalt-precorrin 5 + H2O -> Acetaldehyde + S-Adenosyl-L-homocysteine + cobalt-precorrin 6 + H+ in the cytosol. precorrin-5 C1-methyltransferase (EC 2.1.1.-), no gene assigned. MetaNetX MNXR68569.
- 2 S-Adenosyl-L-methionine + Coproporphyrinogen III -> 2 CO2 + 2 5-Deoxyadenosine + 2 L-methionine + Protoporphyrinogen IX in the cytosol. Oxygen Independent coproporphyrinogen-III oxidase (EC 1.3.99.22), encoded by ECJURUA2010_RS21960. MetaNetX MNXR1273.
- 3 Fumarate + Protoporphyrinogen IX -> Protoporphyrin + 3 Succinate in the cytosol. protoporphyrinogen oxidase (anaerobic) (EC 1.3.3.4), encoded by ECJURUA2010_RS21875. MetaNetX MNXR69778.
- 2 Cob(II)yrinate a,c diamide + NADH -> 2 Cob(I)yrinate a,c diamide + H+ + NAD+ in the cytosol. cob(II)yrinic acid a,c-diamide reductase (EC 1.16.8.1), no gene assigned. MetaNetX MNXR71302.
- ATP + Cob(I)yrinate a,c diamide + H+ -> Adenosyl cobyrinate diamide + triphosphate(5-) in the cytosol. cob(I)yrinic acid a,c-diamide adenosyltransferase (EC 2.5.1.17), encoded by 1116000.3.1382_29.peg. MetaNetX MNXR82082.
- ATP + L-threonine -> ADP + H+ + L-Threonine O-3-phosphate in the cytosol. L threonine kinase (EC 2.7.1.177), no gene assigned. MetaNetX MNXR27465.
- N1-(5-Phospho-alpha-D-ribosyl)-5,6-dimethylbenzimidazole + H2O -> phosphate + N1-(alpha-D-ribosyl)-5,6-dimethylbenzimidazole in the cytosol. alpha-ribazole 5-phosphate phosphatase (EC 3.1.3.-), encoded by ECJURUA2010_RS03430. MetaNetX MNXR4671.

Subsystem: Vitamin B12 metabolism